purine nucleobases degradation I (anaerobic) in an organism or community that the file does not name
Subsystem of YL27 (AGStecher/OMM12-Resource), a genome-scale metabolic model of an organism or community that the file does not name. It holds 4 reactions and 4 genes.

- ATP + Acetate <=> ADP + Acetylphosphate in the cytosol. ATP:acetate phosphotransferase (EC 2.7.2.1), encoded by QQR09221_1.
- H2O + 5-10-Methenyltetrahydrofolate <=> H+ + 10-Formyltetrahydrofolate in the cytosol. 5,10-Methenyltetrahydrofolate 5-hydrolase(decyclizing) (EC 3.5.4.9), encoded by QQR09359_1.
- H2O + 10-Formyltetrahydrofolate => H+ + Formate + Tetrahydrofolate in the cytosol. 10-Formyltetrahydrofolate amidohydrolase (EC 3.5.1.10), encoded by QQR10314_1.
- H+ + H2O + Guanine => NH3 + XAN in the cytosol. Guanine aminohydrolase (EC 3.5.4.3), encoded by QQR10100_1.

Genes: QQR09221_1, QQR10314_1, QQR09359_1, QQR10100_1